One subsystem of AGORA2 Bacteroides vulgatus ERR2230128, a genome-scale metabolic model of Bacteroides vulgatus ERR2230128, version 2.01: 18 reactions and 6 genes.

1. Hydrolysis of L-alanyl-L-aspartate, EC 3.4.11.23
   L-alanyl-L-aspartate + H2O <=> L-alanine + L-aspartate  (cytosol)
   Genes: (ERR2230128.contigs.RAST.CDS.1892 or ERR2230128.contigs.RAST.CDS.823) or ERR2230128.contigs.RAST.CDS.724 or (ERR2230128.contigs.RAST.CDS.1804 or ERR2230128.contigs.RAST.CDS.3039) or ERR2230128.contigs.RAST.CDS.3332 or ERR2230128.contigs.RAST.CDS.3332

2. Hydrolysis of L-alanyl-L-glutamine, EC 3.4.11.23
   L-alanyl-L-glutamine + H2O <=> L-alanine + L-glutamine  (cytosol)
   Genes: (ERR2230128.contigs.RAST.CDS.823 or ERR2230128.contigs.RAST.CDS.1892) or ERR2230128.contigs.RAST.CDS.724 or (ERR2230128.contigs.RAST.CDS.3039 or ERR2230128.contigs.RAST.CDS.1804) or ERR2230128.contigs.RAST.CDS.3332 or ERR2230128.contigs.RAST.CDS.3332

3. Hydrolysis of L-alanyl-L-glutamate, EC 3.4.11.23
   L-alanyl-L-glutamate + H2O <=> L-alanine + L-glutamate  (cytosol)
   Genes: (ERR2230128.contigs.RAST.CDS.1892 or ERR2230128.contigs.RAST.CDS.823) or ERR2230128.contigs.RAST.CDS.724 or (ERR2230128.contigs.RAST.CDS.1804 or ERR2230128.contigs.RAST.CDS.3039) or ERR2230128.contigs.RAST.CDS.3332 or ERR2230128.contigs.RAST.CDS.3332

4. Hydrolysis of L-alanylglycine, EC 3.4.11.23
   L-alanylglycine + H2O <=> L-alanine + Glycine  (cytosol)
   Genes: (ERR2230128.contigs.RAST.CDS.823 or ERR2230128.contigs.RAST.CDS.1892) or ERR2230128.contigs.RAST.CDS.724 or (ERR2230128.contigs.RAST.CDS.3039 or ERR2230128.contigs.RAST.CDS.1804) or ERR2230128.contigs.RAST.CDS.3332 or ERR2230128.contigs.RAST.CDS.3332

5. Hydrolysis of L-alanyl-L-histidine, EC 3.4.11.23
   L-alanyl-L-histidine + H2O <=> L-alanine + L-histidine  (cytosol)
   Genes: (ERR2230128.contigs.RAST.CDS.823 or ERR2230128.contigs.RAST.CDS.1892) or ERR2230128.contigs.RAST.CDS.724 or (ERR2230128.contigs.RAST.CDS.1804 or ERR2230128.contigs.RAST.CDS.3039) or ERR2230128.contigs.RAST.CDS.3332 or ERR2230128.contigs.RAST.CDS.3332

6. Hydrolysis of L-alanyl-L-leucine, EC 3.4.11.23
   L-alanyl-L-leucine + H2O <=> L-alanine + L-leucine  (cytosol)
   Genes: (ERR2230128.contigs.RAST.CDS.823 or ERR2230128.contigs.RAST.CDS.1892) or ERR2230128.contigs.RAST.CDS.724 or (ERR2230128.contigs.RAST.CDS.3039 or ERR2230128.contigs.RAST.CDS.1804) or ERR2230128.contigs.RAST.CDS.3332 or ERR2230128.contigs.RAST.CDS.3332

7. Hydrolysis of L-alanyl-L-threonine, EC 3.4.11.23
   L-alanyl-L-threonine + H2O <=> L-alanine + L-threonine  (cytosol)
   Genes: (ERR2230128.contigs.RAST.CDS.1892 or ERR2230128.contigs.RAST.CDS.823) or ERR2230128.contigs.RAST.CDS.724 or (ERR2230128.contigs.RAST.CDS.3039 or ERR2230128.contigs.RAST.CDS.1804) or ERR2230128.contigs.RAST.CDS.3332 or ERR2230128.contigs.RAST.CDS.3332

8. Hydrolysis of L-methionyl-L-alanine, EC 3.4.11.23
   H2O + L-methionyl-L-alanine <=> L-alanine + L-methionine  (cytosol)
   Genes: (ERR2230128.contigs.RAST.CDS.823 or ERR2230128.contigs.RAST.CDS.1892) or ERR2230128.contigs.RAST.CDS.724 or (ERR2230128.contigs.RAST.CDS.1804 or ERR2230128.contigs.RAST.CDS.3039) or ERR2230128.contigs.RAST.CDS.3332 or ERR2230128.contigs.RAST.CDS.3332

9. Hydrolysis of Glycyl-L-methionine, EC 3.4.11.23
   Glycyl-L-methionine + H2O <=> Glycine + L-methionine  (cytosol)
   Genes: (ERR2230128.contigs.RAST.CDS.1892 or ERR2230128.contigs.RAST.CDS.823) or ERR2230128.contigs.RAST.CDS.724 or (ERR2230128.contigs.RAST.CDS.1804 or ERR2230128.contigs.RAST.CDS.3039) or ERR2230128.contigs.RAST.CDS.3332 or ERR2230128.contigs.RAST.CDS.3332

10. Hydrolysis of Glycyl-L-asparagine, EC 3.4.11.23
   Glycyl-L-asparagine + H2O <=> L-asparagine + Glycine  (cytosol)
   Genes: (ERR2230128.contigs.RAST.CDS.1892 or ERR2230128.contigs.RAST.CDS.823) or ERR2230128.contigs.RAST.CDS.724 or (ERR2230128.contigs.RAST.CDS.1804 or ERR2230128.contigs.RAST.CDS.3039) or ERR2230128.contigs.RAST.CDS.3332 or ERR2230128.contigs.RAST.CDS.3332

11. Hydrolysis of Glycyl-L-aspartate, EC 3.4.11.23
   Glycyl-L-aspartate + H2O <=> L-aspartate + Glycine  (cytosol)
   Genes: (ERR2230128.contigs.RAST.CDS.1892 or ERR2230128.contigs.RAST.CDS.823) or ERR2230128.contigs.RAST.CDS.724 or (ERR2230128.contigs.RAST.CDS.3039 or ERR2230128.contigs.RAST.CDS.1804) or ERR2230128.contigs.RAST.CDS.3332 or ERR2230128.contigs.RAST.CDS.3332

12. Hydrolysis of Glycyl-L-glutamine, EC 3.4.11.23
   Glycyl-L-glutamine + H2O <=> L-glutamine + Glycine  (cytosol)
   Genes: (ERR2230128.contigs.RAST.CDS.823 or ERR2230128.contigs.RAST.CDS.1892) or ERR2230128.contigs.RAST.CDS.724 or (ERR2230128.contigs.RAST.CDS.3039 or ERR2230128.contigs.RAST.CDS.1804) or ERR2230128.contigs.RAST.CDS.3332 or ERR2230128.contigs.RAST.CDS.3332

13. Hydrolysis of Glycyl-L-glutamate, EC 3.4.11.23
   Glycyl-L-glutamate + H2O <=> L-glutamate + Glycine  (cytosol)
   Genes: (ERR2230128.contigs.RAST.CDS.1892 or ERR2230128.contigs.RAST.CDS.823) or ERR2230128.contigs.RAST.CDS.724 or (ERR2230128.contigs.RAST.CDS.1804 or ERR2230128.contigs.RAST.CDS.3039) or ERR2230128.contigs.RAST.CDS.3332 or ERR2230128.contigs.RAST.CDS.3332

14. Hydrolysis of Glycylleucine, EC 3.4.11.2
   Glycylleucine + H2O <=> Glycine + L-leucine  (cytosol)
   Genes: (ERR2230128.contigs.RAST.CDS.1892 or ERR2230128.contigs.RAST.CDS.823) or ERR2230128.contigs.RAST.CDS.724 or (ERR2230128.contigs.RAST.CDS.3039 or ERR2230128.contigs.RAST.CDS.1804) or ERR2230128.contigs.RAST.CDS.3332 or ERR2230128.contigs.RAST.CDS.3332

15. Hydrolysis of Glycylphenylalanine, EC 3.4.11.2
   Glycylphenylalanine + H2O <=> Glycine + L-phenylalanine  (cytosol)
   Genes: (ERR2230128.contigs.RAST.CDS.1892 or ERR2230128.contigs.RAST.CDS.823) or ERR2230128.contigs.RAST.CDS.724 or (ERR2230128.contigs.RAST.CDS.1804 or ERR2230128.contigs.RAST.CDS.3039) or ERR2230128.contigs.RAST.CDS.3332 or ERR2230128.contigs.RAST.CDS.3332

16. Hydrolysis of Prolylglycine, EC 3.4.13.18
   Glycylproline + H2O <=> Glycine + L-proline  (cytosol)
   Genes: (ERR2230128.contigs.RAST.CDS.1892 or ERR2230128.contigs.RAST.CDS.823) or ERR2230128.contigs.RAST.CDS.724 or (ERR2230128.contigs.RAST.CDS.1804 or ERR2230128.contigs.RAST.CDS.3039) or ERR2230128.contigs.RAST.CDS.3332 or ERR2230128.contigs.RAST.CDS.3332

17. Hydrolysis of Glycyl-L-tyrosine, EC 3.4.11.23
   Glycyl-L-tyrosine + H2O <=> Glycine + L-tyrosine  (cytosol)
   Genes: (ERR2230128.contigs.RAST.CDS.1892 or ERR2230128.contigs.RAST.CDS.823) or ERR2230128.contigs.RAST.CDS.724 or (ERR2230128.contigs.RAST.CDS.3039 or ERR2230128.contigs.RAST.CDS.1804) or ERR2230128.contigs.RAST.CDS.3332 or ERR2230128.contigs.RAST.CDS.3332

18. Gly-Cys aminopeptidase
   Gly-Cys + H2O => L-cysteine + Glycine  (cytosol)
   Genes: (ERR2230128.contigs.RAST.CDS.1892 or ERR2230128.contigs.RAST.CDS.823) or ERR2230128.contigs.RAST.CDS.724 or (ERR2230128.contigs.RAST.CDS.1804 or ERR2230128.contigs.RAST.CDS.3039) or ERR2230128.contigs.RAST.CDS.3332 or ERR2230128.contigs.RAST.CDS.3332

Subsystem: Peptide metabolism